iMM904 (areias03/tmCOM): Transport  Nuclear
Organism: Saccharomyces cerevisiae S288C
28 reactions.

- dGDP [cytosol] ⇌ dGDP [nucleus]. dGDP nuclear transport, no gene assigned.
- Bicarbonate [cytosol] ⇌ Bicarbonate [nucleus]. bicarbonate nuclear transport via diffusion, no gene assigned.
- GDP [cytosol] ⇌ GDP [nucleus]. GDP nuclear transport, no gene assigned.
- Hydrogen peroxide [cytosol] ⇌ Hydrogen peroxide [nucleus]. hydrogen peroxide nuclear transport, no gene assigned.
- H [cytosol] + Phosphate [cytosol] ⇌ H [nucleus] + Phosphate [nucleus]. phosphate nuclear transport via proton symport, no gene assigned.
- AMP [nucleus] ⇌ AMP [cytosol]. AMP transport via diffusion cytosol to nucleus, no gene assigned.
- CoA [cytosol] ⇌ CoA [nucleus]. coenzyme A transport nuclear, no gene assigned.
- Carbamoyl phosphate [cytosol] ⇌ Carbamoyl phosphate [nucleus]. carbamoyl phosphate nuclear transport via diffusion, no gene assigned.
- NAD+ [nucleus] ⇌ NAD+ [cytosol]. NAD transport nuclear through pores, no gene assigned.
- myo Inositol hexakisphosphate [cytosol] ⇌ myo Inositol hexakisphosphate [nucleus]. inositol hexakisphosphate nuclear transport diffusion, no gene assigned.
- N Carbamoyl L aspartate [nucleus] ⇌ N Carbamoyl L aspartate [cytosol]. N carbomoyl L aspartate transport diffusion, no gene assigned.
- phosphatidyl 1D myo inositol yeast specific [cytosol] ⇌ phosphatidyl 1D myo inositol yeast specific [nucleus]. phosphatidyl 1D myo insoitol nuclear transport yeast specific, no gene assigned.
- H [cytosol] + 2 Oxoglutarate [cytosol] ⇌ H [nucleus] + 2 Oxoglutarate [nucleus]. 2 oxoglutarate nuclear transport via proton symport, no gene assigned.
- Ammonium [cytosol] ⇌ Ammonium [nucleus]. ammonia nuclear transport, no gene assigned.
- Acetyl CoA [cytosol] ⇌ Acetyl CoA [nucleus]. acetyl CoA transport nuclear, no gene assigned.
- H2O [nucleus] ⇌ H2O [cytosol]. H2O transport nuclear, no gene assigned.
- H [cytosol] + L Glutamine [cytosol] ⇌ H [nucleus] + L Glutamine [nucleus]. glutamine nuclear transport via proton symport, no gene assigned.
- L Glutamate [cytosol] + H [cytosol] ⇌ L Glutamate [nucleus] + H [nucleus]. glutamate nuclear transport via proton symport, no gene assigned.
- dADP [cytosol] ⇌ dADP [nucleus]. DADP nuclear transport, no gene assigned.
- phosphatidyl 1D myo 4 inositol yeast specific [cytosol] ⇌ phosphatidyl 1D myo 4 inositol yeast specific [nucleus]. phosphatidyl 1D myo 4 inositol nuclear transport yeast specific, no gene assigned.
- 1D myo Inositol 1 4 5 trisphosphate [cytosol] ⇌ 1D myo Inositol 1 4 5 trisphosphate [nucleus]. 1D myo Inositol 1 4 5 trisphosphate nuclear transport via diffusion, no gene assigned.
- dCDP [cytosol] ⇌ dCDP [nucleus]. dCDP nuclear transport, no gene assigned.
- CDP [cytosol] ⇌ CDP [nucleus]. CDP nuclear transport, no gene assigned.
- dUMP [cytosol] ⇌ dUMP [nucleus]. dUMP nuclear transport, no gene assigned.
- CO2 [nucleus] ⇌ CO2 [cytosol]. CO2 nuclear transport via diffusion, no gene assigned.
- UMP [cytosol] ⇌ UMP [nucleus]. UMP nuclear transport, no gene assigned.
- H [cytosol] + L Aspartate [cytosol] ⇌ H [nucleus] + L Aspartate [nucleus]. aspartate nuclear transport via proton symport, no gene assigned.
- L Aspartate [nucleus] ⇌ L Aspartate [cytosol]. L aspartate nuclear transport via diffusion, no gene assigned.